HepG2 (SysBioChalmers/EnzymeConstrained_humanModels): Glycerolipid metabolism
Organism: an organism or community that the file does not name
76 reactions and 68 genes.

- glyceraldehyde + H+ + NADPH <=> glycerol + NADP+ in the cytosol. HMR_0453 (EC 1.1.1.1, 1.1.1.2, 1.1.1.21, 1.1.1.72), encoded by AKR1B1 or AKR1A1 or ADH6 or ADH1A or ADH7 or ADH1B or ADH5 or AKR1B10 or ADH4 or ADH1C.
- glyceraldehyde + H2O + NAD+ => glycerate + H+ + NADH in the cytosol. HMR_0456 (EC 1.2.1.3), encoded by ALDH3A2 or ALDH2 or ALDH1B1 or ALDH9A1 or ALDH7A1.
- glycerol + NADP+ => glyceraldehyde + H+ + NADPH in the mitochondria. HMR_0458 (EC 1.1.1.1, 1.1.1.2, 1.1.1.21, 1.1.1.72), encoded by AKR1B1 or AKR1A1 or ADH6 or ADH1A or ADH7 or ADH1B or ADH5 or AKR1B10 or ADH4 or ADH1C.
- glyceraldehyde + H2O + NAD+ => glycerate + H+ + NADH in the mitochondria. HMR_0459 (EC 1.2.1.3), encoded by ALDH3A2 or ALDH2 or ALDH1B1 or ALDH9A1 or ALDH7A1.
- H2O + PC-LD pool => 2-lysolecithin pool + fatty acid-LD-PC pool in the endoplasmic reticulum. HMR_0463 (EC 3.1.1.4), encoded by PLA2G10 or PLA2G3 or PLA2G4C or PLA2G4A or PLA2G2D or PLA2G12A or PLA2G5 or PLA2G12B or PLA2G2F or PLA2G4D or PLB1 or PLA2G4F or JMJD7-PLA2G4B or PLA2G1B or PLA2G16 or PLA2G6 or PLA2G2C or PLA2G4E or PLA2G2A or PLA2G2E or PLA2G4B.
- lauroyl-CoA + sn-glycerol-3-phosphate => 1-acylglycerol-3P-laur + CoA in the cytosol. HMR_0486 (EC 2.3.1.15), encoded by GPAM or GPAT3 or GPAT4 or GPAT2.
- sn-glycerol-3-phosphate + tridecanoyl-CoA => 1-acylglycerol-3P-tridec + CoA in the cytosol. HMR_0487 (EC 2.3.1.15), encoded by GPAM or GPAT3 or GPAT4 or GPAT2.
- myristoyl-CoA + sn-glycerol-3-phosphate => 1-acylglycerol-3P-myrist + CoA in the cytosol. HMR_0488 (EC 2.3.1.15), encoded by GPAM or GPAT3 or GPAT4 or GPAT2.
- (9E)-tetradecenoyl-CoA + sn-glycerol-3-phosphate => 1-acylglycerol-3P-9-tetrade + CoA in the cytosol. HMR_0489 (EC 2.3.1.15), encoded by GPAM or GPAT3 or GPAT4 or GPAT2.
- (7Z)-tetradecenoyl-CoA + sn-glycerol-3-phosphate => 1-acylglycerol-3P-7-tetrade + CoA in the cytosol. HMR_0490 (EC 2.3.1.15), encoded by GPAM or GPAT3 or GPAT4 or GPAT2.
- 5-tetradecenoyl-CoA + sn-glycerol-3-phosphate => 1-acylglycerol-3P-5-tetrade + CoA in the cytosol. HMR_0491 (EC 2.3.1.15), encoded by GPAM or GPAT3 or GPAT4 or GPAT2.
- pentadecanoyl-CoA + sn-glycerol-3-phosphate => 1-acylglycerol-3P-pentade + CoA in the cytosol. HMR_0492 (EC 2.3.1.15), encoded by GPAM or GPAT3 or GPAT4 or GPAT2.
- palmitoyl-CoA + sn-glycerol-3-phosphate => 1-acylglycerol-3P-palm + CoA in the cytosol. HMR_0493 (EC 2.3.1.15), encoded by GPAM or GPAT3 or GPAT4 or GPAT2.
- palmitoleoyl-CoA + sn-glycerol-3-phosphate => 1-acylglycerol-3P-palmn + CoA in the cytosol. HMR_0494 (EC 2.3.1.15), encoded by GPAM or GPAT3 or GPAT4 or GPAT2.
- 7-hexadecenoyl-CoA + sn-glycerol-3-phosphate => 1-acylglycerol-3P-7-hexade + CoA in the cytosol. HMR_0495 (EC 2.3.1.15), encoded by GPAM or GPAT3 or GPAT4 or GPAT2.
- heptadecanoyl-CoA + sn-glycerol-3-phosphate => 1-acylglycerol-3P-heptade + CoA in the cytosol. HMR_0496 (EC 2.3.1.15), encoded by GPAM or GPAT3 or GPAT4 or GPAT2.
- (10Z)-heptadecenoyl-CoA + sn-glycerol-3-phosphate => 1-acylglycerol-3P-10-heptade + CoA in the cytosol. HMR_0497 (EC 2.3.1.15), encoded by GPAM or GPAT3 or GPAT4 or GPAT2.
- 9-heptadecenoyl-CoA + sn-glycerol-3-phosphate => 1-acylglycerol-3P-9-heptade + CoA in the cytosol. HMR_0498 (EC 2.3.1.15), encoded by GPAM or GPAT3 or GPAT4 or GPAT2.
- sn-glycerol-3-phosphate + stearoyl-CoA => 1-acylglycerol-3P-stea + CoA in the cytosol. HMR_0499 (EC 2.3.1.15), encoded by GPAM or GPAT3 or GPAT4 or GPAT2.
- (13Z)-octadecenoyl-CoA + sn-glycerol-3-phosphate => 1-acylglycerol-3P-13-octade + CoA in the cytosol. HMR_0500 (EC 2.3.1.15), encoded by GPAM or GPAT3 or GPAT4 or GPAT2.
- cis-vaccenoyl-CoA + sn-glycerol-3-phosphate => 1-acylglycerol-3P-cis-vac + CoA in the cytosol. HMR_0501 (EC 2.3.1.15), encoded by GPAM or GPAT3 or GPAT4 or GPAT2.
- oleoyl-CoA + sn-glycerol-3-phosphate => 1-acylglycerol-3P-ol + CoA in the cytosol. HMR_0502 (EC 2.3.1.15), encoded by GPAM or GPAT3 or GPAT4 or GPAT2.
- (9E)-octadecenoyl-CoA + sn-glycerol-3-phosphate => 1-acylglycerol-3P-9-octade + CoA in the cytosol. HMR_0503 (EC 2.3.1.15), encoded by GPAM or GPAT3 or GPAT4 or GPAT2.
- (7Z)-octadecenoyl-CoA + sn-glycerol-3-phosphate => 1-acylglycerol-3P-7-octade + CoA in the cytosol. HMR_0504 (EC 2.3.1.15), encoded by GPAM or GPAT3 or GPAT4 or GPAT2.
- (6Z,9Z)-octadecadienoyl-CoA + sn-glycerol-3-phosphate => 1-acylglycerol-3P-6,9-octa + CoA in the cytosol. HMR_0505 (EC 2.3.1.15), encoded by GPAM or GPAT3 or GPAT4 or GPAT2.
- nonadecanoyl-CoA + sn-glycerol-3-phosphate => 1-acylglycerol-3P-nanode + CoA in the cytosol. HMR_0506 (EC 2.3.1.15), encoded by GPAM or GPAT3 or GPAT4 or GPAT2.
- eicosanoyl-CoA + sn-glycerol-3-phosphate => 1-acylglycerol-3P-eico + CoA in the cytosol. HMR_0507 (EC 2.3.1.15), encoded by GPAM or GPAT3 or GPAT4 or GPAT2.
- (13Z)-eicosenoyl-CoA + sn-glycerol-3-phosphate => 1-acylglycerol-3P-13-eicose + CoA in the cytosol. HMR_0508 (EC 2.3.1.15), encoded by GPAM or GPAT3 or GPAT4 or GPAT2.
- (11Z)-eicosenoyl-CoA + sn-glycerol-3-phosphate => 1-acylglycerol-3P-11-eico + CoA in the cytosol. HMR_0509 (EC 2.3.1.15), encoded by GPAM or GPAT3 or GPAT4 or GPAT2.
- 9-eicosenoyl-CoA + sn-glycerol-3-phosphate => 1-acylglycerol-3P-9-eicose + CoA in the cytosol. HMR_0510 (EC 2.3.1.15), encoded by GPAM or GPAT3 or GPAT4 or GPAT2.
- (8Z,11Z)-eicosadienoyl-CoA + sn-glycerol-3-phosphate => 1-acylglycerol-3P-8,11-eico + CoA in the cytosol. HMR_0511 (EC 2.3.1.15), encoded by GPAM or GPAT3 or GPAT4 or GPAT2.
- (5Z,8Z,11Z)-eicosatrienoyl-CoA + sn-glycerol-3-phosphate => 1-acylglycerol-3P-5,8,11-eico + CoA in the cytosol. HMR_0512 (EC 2.3.1.15), encoded by GPAM or GPAT3 or GPAT4 or GPAT2.
- heneicosanoyl-CoA + sn-glycerol-3-phosphate => 1-acylglycerol-3P-heneico + CoA in the cytosol. HMR_0513 (EC 2.3.1.15), encoded by GPAM or GPAT3 or GPAT4 or GPAT2.
- docosanoyl-CoA + sn-glycerol-3-phosphate => 1-acylglycerol-3P-docosa + CoA in the cytosol. HMR_0514 (EC 2.3.1.15), encoded by GPAM or GPAT3 or GPAT4 or GPAT2.
- (13Z)-docosenoyl-CoA + sn-glycerol-3-phosphate => 1-acylglycerol-3P-13-docose + CoA in the cytosol. HMR_0515 (EC 2.3.1.15), encoded by GPAM or GPAT3 or GPAT4 or GPAT2.
- (11Z)-docosenoyl-CoA + sn-glycerol-3-phosphate => 1-acylglycerol-3P-11-docose + CoA in the cytosol. HMR_0516 (EC 2.3.1.15), encoded by GPAM or GPAT3 or GPAT4 or GPAT2.
- sn-glycerol-3-phosphate + tricosanoyl-CoA => 1-acylglycerol-3P-trico + CoA in the cytosol. HMR_0517 (EC 2.3.1.15), encoded by GPAM or GPAT3 or GPAT4 or GPAT2.
- sn-glycerol-3-phosphate + tetracosanoyl-CoA => 1-acylglycerol-3P-tetraco + CoA in the cytosol. HMR_0518 (EC 2.3.1.15), encoded by GPAM or GPAT3 or GPAT4 or GPAT2.
- (15Z)-tetracosenoyl-CoA + sn-glycerol-3-phosphate => 1-acylglycerol-3P-15-tetra + CoA in the cytosol. HMR_0519 (EC 2.3.1.15), encoded by GPAM or GPAT3 or GPAT4 or GPAT2.
- hexacosanoyl-CoA + sn-glycerol-3-phosphate => 1-acylglycerol-3P-hexacosa + CoA in the cytosol. HMR_0520 (EC 2.3.1.15), encoded by GPAM or GPAT3 or GPAT4 or GPAT2.
- hexacosenoyl-CoA + sn-glycerol-3-phosphate => 1-acylglycerol-3P-hexecose + CoA in the cytosol. HMR_0521 (EC 2.3.1.15), encoded by GPAM or GPAT3 or GPAT4 or GPAT2.
- linolenoyl-CoA + sn-glycerol-3-phosphate => 1-acylglycerol-3P-linolen + CoA in the cytosol. HMR_0522 (EC 2.3.1.15), encoded by GPAM or GPAT3 or GPAT4 or GPAT2.
- (6Z,9Z,12Z,15Z)-octadecatetraenoyl-CoA + sn-glycerol-3-phosphate => 1-acylglycerol-3P-6,9,12,15-octa + CoA in the cytosol. HMR_0523 (EC 2.3.1.15), encoded by GPAM or GPAT3 or GPAT4 or GPAT2.
- (8Z,11Z,14Z,17Z)-eicosatetraenoyl-CoA + sn-glycerol-3-phosphate => 1-acylglycerol-3P-8,11,14,17-eico + CoA in the cytosol. HMR_0524 (EC 2.3.1.15), encoded by GPAM or GPAT3 or GPAT4 or GPAT2.
- (5Z,8Z,11Z,14Z,17Z)-eicosapentaenoyl-CoA + sn-glycerol-3-phosphate => 1-acylglycerol-3P-5,8,11,14,17-eico + CoA in the cytosol. HMR_0525 (EC 2.3.1.15), encoded by GPAM or GPAT3 or GPAT4 or GPAT2.
- (7Z,10Z,13Z,16Z,19Z)-docosapentaenoyl-CoA + sn-glycerol-3-phosphate => 1-acylglycerol-3P-7,10,13,16,19-docosa + CoA in the cytosol. HMR_0526 (EC 2.3.1.15), encoded by GPAM or GPAT3 or GPAT4 or GPAT2.
- (9Z,12Z,15Z,18Z,21Z)-tetracosapentaenoyl-CoA + sn-glycerol-3-phosphate => 1-acylglycerol-3P-9,12,15,18,21-tetra + CoA in the cytosol. HMR_0527 (EC 2.3.1.15), encoded by GPAM or GPAT3 or GPAT4 or GPAT2.
- (6Z,9Z,12Z,15Z,18Z,21Z)-tetracosahexaenoyl-CoA + sn-glycerol-3-phosphate => 1-acylglycerol-3P-6,9,12,15,18,21-tetra + CoA in the cytosol. HMR_0528 (EC 2.3.1.15), encoded by GPAM or GPAT3 or GPAT4 or GPAT2.
- (4Z,7Z,10Z,13Z,16Z,19Z)-docosahexaenoyl-CoA + sn-glycerol-3-phosphate => 1-acylglycerol-3P-4,7,10,13,16,19-doco + CoA in the cytosol. HMR_0529 (EC 2.3.1.15), encoded by GPAM or GPAT3 or GPAT4 or GPAT2.
- (11Z,14Z,17Z)-eicosatrienoyl-CoA + sn-glycerol-3-phosphate => 1-acylglycerol-3P-11,14,17-eico + CoA in the cytosol. HMR_0530 (EC 2.3.1.15), encoded by GPAM or GPAT3 or GPAT4 or GPAT2.
- 13,16,19-docosatrienoyl-CoA + sn-glycerol-3-phosphate => 1-acylglycerol-3P-13,16,19-doco + CoA in the cytosol. HMR_0531 (EC 2.3.1.15), encoded by GPAM or GPAT3 or GPAT4 or GPAT2.
- 10,13,16,19-docosatetraenoyl-CoA + sn-glycerol-3-phosphate => 1-acylglycerol-3P-10,13,16,19-doco + CoA in the cytosol. HMR_0532 (EC 2.3.1.15), encoded by GPAM or GPAT3 or GPAT4 or GPAT2.
- 12,15,18,21-tetracosatetraenoyl-CoA + sn-glycerol-3-phosphate => 1-acylglycerol-3P-12,15,18,21-tetra + CoA in the cytosol. HMR_0533 (EC 2.3.1.15), encoded by GPAM or GPAT3 or GPAT4 or GPAT2.
- linoleoyl-CoA + sn-glycerol-3-phosphate => 1-acylglycerol-3P-lin + CoA in the cytosol. HMR_0534 (EC 2.3.1.15), encoded by GPAM or GPAT3 or GPAT4 or GPAT2.
- gamma-linolenoyl-CoA + sn-glycerol-3-phosphate => 1-acylglycerol-3P-gamma-lin + CoA in the cytosol. HMR_0535 (EC 2.3.1.15), encoded by GPAM or GPAT3 or GPAT4 or GPAT2.
- dihomo-gamma-linolenoyl-CoA + sn-glycerol-3-phosphate => 1-acylglycerol-3P-dihomo-gamma + CoA in the cytosol. HMR_0536 (EC 2.3.1.15), encoded by GPAM or GPAT3 or GPAT4 or GPAT2.
- arachidonyl-CoA + sn-glycerol-3-phosphate => 1-acylglycerol-3P-arach + CoA in the cytosol. HMR_0537 (EC 2.3.1.15), encoded by GPAM or GPAT3 or GPAT4 or GPAT2.
- (7Z,10Z,13Z,16Z)-docosatetraenoyl-CoA + sn-glycerol-3-phosphate => 1-acylglycerol-3P-7,10,13,16-docosa + CoA in the cytosol. HMR_0538 (EC 2.3.1.15), encoded by GPAM or GPAT3 or GPAT4 or GPAT2.
- (9Z,12Z,15Z,18Z)-tetracosatetraenoyl-CoA + sn-glycerol-3-phosphate => 1-acylglycerol-3P-9,12,15,18-tetraco + CoA in the cytosol. HMR_0539 (EC 2.3.1.15), encoded by GPAM or GPAT3 or GPAT4 or GPAT2.
- (6Z,9Z,12Z,15Z,18Z)-tetracosapentaenoyl-CoA + sn-glycerol-3-phosphate => 1-acylglycerol-3P-6,9,12,15,18-tetraco + CoA in the cytosol. HMR_0540 (EC 2.3.1.15), encoded by GPAM or GPAT3 or GPAT4 or GPAT2.
- (4Z,7Z,10Z,13Z,16Z)-docosapentaenoyl-CoA + sn-glycerol-3-phosphate => 1-acylglycerol-3P-4,7,10,13,16-docosa + CoA in the cytosol. HMR_0541 (EC 2.3.1.15), encoded by GPAM or GPAT3 or GPAT4 or GPAT2.
- (11Z,14Z)-eicosadienoyl-CoA + sn-glycerol-3-phosphate => 1-acylglycerol-3P-11,14-eicosa + CoA in the cytosol. HMR_0542 (EC 2.3.1.15), encoded by GPAM or GPAT3 or GPAT4 or GPAT2.
- (13Z,16Z)-docosadienoyl-CoA + sn-glycerol-3-phosphate => 1-acylglycerol-3P-13,16-docosa + CoA in the cytosol. HMR_0543 (EC 2.3.1.15), encoded by GPAM or GPAT3 or GPAT4 or GPAT2.
- 10,13,16-docosatrienoyl-CoA + sn-glycerol-3-phosphate => 1-acylglycerol-3P-10,13,16-docosa + CoA in the cytosol. HMR_0544 (EC 2.3.1.15), encoded by GPAM or GPAT3 or GPAT4 or GPAT2.
- 1-acylglycerol-LD-TG1 pool + ATP => 1-acylglycerol-3P-LD-TG1 pool + ADP in the cytosol. HMR_0673 (EC 2.7.1.94), encoded by AGK.
- 1-acylglycerol-3P-LD-TG1 pool + acyl-CoA-LD-TG2 pool => CoA + phosphatidate-LD-TAG pool in the cytosol. HMR_0588 (EC 2.3.1.51), encoded by ABHD5 or AGPAT4 or MBOAT2 or AGPAT5 or AGPAT3 or AGPAT2 or MBOAT1 or LCLAT1 or AGPAT1 or AGPAT1 or AGPAT1 or AGPAT1 or AGPAT1 or AGPAT1 or AGPAT1.
- H2O + phosphatidate-LD-TAG pool => 1,2-diacylglycerol-LD-TAG pool + Pi in the cytosol. HMR_0596 (EC 3.1.3.4), encoded by PLPP1 or LPIN2 or PLPPR2 or PLPPR4 or PLPPR3 or LPIN3 or LPIN1 or PLPP2 or PLPP5 or PLPP3 or PLPP4.
- 1-acylglycerol-LD-PC pool + ATP => 1-acylglycerol-3P-LD-PC pool + ADP in the cytosol. HMR_0674 (EC 2.7.1.94), encoded by AGK.
- 1-acylglycerol-LD-PE pool + ATP => 1-acylglycerol-3P-LD-PE pool + ADP in the cytosol. HMR_0675 (EC 2.7.1.94), encoded by AGK.
- 1-acylglycerol-LD-PS pool + ATP => 1-acylglycerol-3P-LD-PS pool + ADP in the cytosol. HMR_0676 (EC 2.7.1.94), encoded by AGK.
- 1-acylglycerol-LD-PI pool + ATP => 1-acylglycerol-3P-LD-PI pool + ADP in the cytosol. HMR_0677 (EC 2.7.1.94), encoded by AGK.
- 1-acylglycerol-LD-SM pool + ATP => 1-acylglycerol-3P-LD-SM pool + ADP in the cytosol. Acylglycerol Kinase (EC 2.7.1.94), encoded by AGK.
- ethanolamine-phosphate + H2O => acetaldehyde + NH3 + Pi in the cytosol. HMR_4296 (EC 4.2.3.2), encoded by ETNPPL.
- DHAP + H2O <=> glycerone + Pi in the extracellular. HMR_4390 (EC 3.1.3.1), encoded by ALPL or ALPP or ALPPL2 or ALPI.
- H2O + PC-LD pool => 2-lysolecithin pool + fatty acid-LD-PC pool in the lysosome. HMR_5254 (EC 3.1.1.4), encoded by PLA2G10 or PLA2G3 or PLA2G4C or PLA2G4A or PLA2G2D or PLA2G12A or PLA2G5 or PLA2G12B or PLA2G2F or PLA2G4D or PLB1 or PLA2G4F or JMJD7-PLA2G4B or PLA2G1B or PLA2G16 or PLA2G6 or PLA2G2C or PLA2G4E or PLA2G2A or PLA2G2E or PLA2G4B.
- 1-alkyl-2-acylglycerol + CDP-ethanolamine => 1-alkyl-2-acylglycerophosphoethanolamine + CMP in the cytosol. HMR_7599 (EC 2.7.8.1), encoded by CEPT1 or SELENOI.

Genes: AKR1B1, AKR1A1, ADH6, ADH1A, ADH7, ADH1B, ADH5, AKR1B10, ADH4, ADH1C, ALDH3A2, ALDH2, ALDH1B1, ALDH9A1, ALDH7A1, PLA2G10, PLA2G3, PLA2G4C, PLA2G4A, PLA2G2D, PLA2G12A, PLA2G5, PLA2G12B, PLA2G2F, PLA2G4D, PLB1, PLA2G4F, JMJD7-PLA2G4B, PLA2G1B, PLA2G16, PLA2G6, PLA2G2C, PLA2G4E, PLA2G2A, PLA2G2E, PLA2G4B, GPAM, GPAT3, GPAT4, GPAT2, ABHD5, AGPAT4, MBOAT2, AGPAT5, AGPAT3, AGPAT2, MBOAT1, LCLAT1, AGPAT1, PLPP1, LPIN2, PLPPR2, PLPPR4, PLPPR3, LPIN3, LPIN1, PLPP2, PLPP5, PLPP3, PLPP4, AGK, ETNPPL, ALPL, ALPP, ALPPL2, ALPI, CEPT1, SELENOI